One subsystem of C_difficile_630 (cumbof/muODE), a genome-scale metabolic model of an organism or community that the file does not name: 4 reactions and 1 gene.

reaction | equation | compartment | EC | gene rule | PMID
alpha-ribazole 5-phosphate phosphatase | H2O + alpha-Ribazole 5'-phosphate -> Phosphate + alpha-Ribazole | cytosol | 3.1.3.73 | - | -
Adenosylcobalamin 5'-phosphate synthase | alpha-Ribazole + Adenosylcobinamide-GDP <-> H+ + GMP + Calomide | cytosol | 2.7.8.26 | NC_009089_1_3563 | -
adenosylcobinamide-GDP ribazoletransferase | Adenosylcobinamide-GDP + N1-(5-Phospho-alpha-D-ribosyl)-5-hydroxybenzimidazole -> H+ + GMP + Coalpha-[alpha-(5-hydroxybenzimidazolyl)]-Cobeta-adenosylcobamide 5'-phosphate | cytosol | 2.7.8.26 | NC_009089_1_3563 | -
adenosylcobalamin/?-ribazole phosphatase | H2O + Coalpha-[alpha-(5-hydroxybenzimidazolyl)]-Cobeta-adenosylcobamide 5'-phosphate -> Phosphate + Coalpha-[alpha-(5-hydroxybenzimidazolyl)]-Cobeta-adenosylcobamide | cytosol | 3.1.3.73 | - | -

Subsystem: adenosylcobalamin biosynthesis from adenosylcobinamide-GDP II